A KEGG organism pathway
Organism: Mesorhizobium sp. Pch-S (Prokaryotes > Bacteria > Alphaproteobacteria > Mesorhizobium)
Genes are placed on KEGG's reference pathway by orthology. The organism may not use every step.

## Reaction sequence 1
1) L-Glutamate => gamma-L-Glutamyl-L-cysteine. ATP + L-Glutamate + L-Cysteine <=> ADP + Orthophosphate + gamma-L-Glutamyl-L-cysteine (R00894, EC 6.3.2.2). Catalysed by glutamate---cysteine ligase: C1M53_05115.
2) gamma-L-Glutamyl-L-cysteine => Glutathione. ATP + gamma-L-Glutamyl-L-cysteine + Glycine <=> ADP + Orthophosphate + Glutathione (R00497, EC 6.3.2.3). Catalysed by glutathione synthase: C1M53_10525.

## Further reactions
- 5-Oxoproline => L-Glutamate. ATP + 5-Oxoproline + 2 H2O <=> ADP + Orthophosphate + L-Glutamate (R00251, EC 3.5.2.9). Catalysed by 5-oxoprolinase (ATP-hydrolysing): C1M53_22350; 5-oxoprolinase (ATP-hydrolysing) subunit A: C1M53_05055.
- NADPH + Glutathione disulfide => NADP+ + Glutathione. 2 Glutathione + NADP+ <=> Glutathione disulfide + NADPH + H+ (R00115, EC 1.8.1.7). Catalysed by glutathione reductase (NADPH): gor (C1M53_28580).
- Glutathione => Glutathione disulfide. Hydrogen peroxide + 2 Glutathione <=> Glutathione disulfide + 2 H2O (R00274, EC 1.11.1.9). Catalysed by glutathione peroxidase: C1M53_27490.
- Glutathione => Cys-Gly + L-Glutamate. Glutathione + H2O <=> Cys-Gly + L-Glutamate (R00494, EC 3.4.19.13). Catalysed by gamma-glutamyltranspeptidase / glutathione hydrolase: C1M53_29545.
- Cys-Gly => Glycine + L-Cysteine. Cys-Gly + H2O <=> L-Cysteine + Glycine (R00899, EC 3.4.11.1, 3.4.11.2). Catalysed by leucyl aminopeptidase: C1M53_01795, C1M53_02525, C1M53_19225, C1M53_26075; aminopeptidase N: C1M53_00720.
- Glutathione + L-Amino acid => (5-L-Glutamyl)-L-amino acid + Cys-Gly. Glutathione + L-Amino acid <=> Cys-Gly + (5-L-Glutamyl)-L-amino acid (R01262, EC 2.3.2.2). Catalysed by gamma-glutamyltranspeptidase / glutathione hydrolase: C1M53_29545.
- RX + Glutathione => R-S-Glutathione. RX + Glutathione <=> Halide + R-S-Glutathione (R03522, EC 2.5.1.18). Catalysed by glutathione S-transferase: C1M53_02350, C1M53_10305, C1M53_10455, C1M53_10695, C1M53_16745, C1M53_20450, C1M53_22125, C1M53_26100, C1M53_26195, C1M53_28815, C1M53_31140.
- R-S-Glutathione => R-S-Cysteinylglycine + L-Glutamate. R-S-Glutathione + H2O <=> R-S-Cysteinylglycine + L-Glutamate (R03916, EC 2.3.2.2). Catalysed by gamma-glutamyltranspeptidase / glutathione hydrolase: C1M53_29545.
- R-S-Cysteinylglycine => S-Substituted L-cysteine + Glycine. R-S-Cysteinylglycine + H2O <=> S-Substituted L-cysteine + Glycine (R04951, EC 3.4.11.1, 3.4.11.2). Catalysed by leucyl aminopeptidase: C1M53_01795, C1M53_02525, C1M53_19225, C1M53_26075; aminopeptidase N: C1M53_00720.
- Glutathione <=> Cys-Gly + 5-Oxoproline (R11861, EC 4.3.2.7). Catalysed by glutathione-specific gamma-glutamylcyclotransferase: C1M53_14235.
- Glutathione => Glutathione disulfide. 2 Glutathione + ROOH <=> Glutathione disulfide + H2O + ROH (R12578, EC 1.11.1.27). Catalysed by glutaredoxin/glutathione-dependent peroxiredoxin: C1M53_01400.
- NADP+ => NADPH. Isocitrate + NADP+ <=> 2-Oxoglutarate + CO2 + NADPH + H+ (R00267, EC 1.1.1.42). Catalysed by isocitrate dehydrogenase: C1M53_31130.
- NADP+ => NADPH. 6-Phospho-D-gluconate + NADP+ <=> D-Ribulose 5-phosphate + CO2 + NADPH + H+ (R01528, EC 1.1.1.44). Catalysed by 6-phosphogluconate dehydrogenase: gnd (C1M53_09185), C1M53_16675.
- NADP+ => NADPH. beta-D-Glucose 6-phosphate + NADP+ <=> D-Glucono-1,5-lactone 6-phosphate + NADPH + H+ (R02736, EC 1.1.1.363, 1.1.1.49). Catalysed by glucose-6-phosphate 1-dehydrogenase: zwf (C1M53_05340), zwf (C1M53_09180).
- L-Ornithine => Putrescine. L-Ornithine <=> Putrescine + CO2 (R00670, EC 4.1.1.17). Catalysed by ornithine decarboxylase: C1M53_18140, C1M53_22315.

## Compounds on the reference map, across all species
NADPH; NADP+; Acetyl-CoA; L-Glutamate; Glycine; Glutathione; Ascorbate; L-Ornithine; L-Cysteine; Glutathione disulfide; Putrescine; L-Amino acid; Spermidine; gamma-L-Glutamyl-L-cysteine; Spermine; RX; Cys-Gly; Cadaverine; 5-Oxoproline; Trypanothione; R-S-Glutathione; Trypanothione disulfide; Bis-gamma-glutamylcystine; (5-L-Glutamyl)-L-amino acid; Dehydroascorbate; S-Substituted L-cysteine; S-Substituted N-acetyl-L-cysteine; R-S-Cysteinylglycine; Glutathionylspermidine; Glutathionylspermine; Bis(glutathionyl)spermine; Bis(glutathionyl)spermine disulfide; Aminopropylcadaverine; Glutathionylaminopropylcadaverine; Homotrypanothione; Homotrypanothione disulfide; Tryparedoxin; Tryparedoxin disulfide

Name of this pathway: Glutathione metabolism - Mesorhizobium sp. Pch-S
KEGG pathway mesp00480
Class: Metabolism > Metabolism of other amino acids

## Modules complete in this genome
- Glutathione biosynthesis, glutamate => glutathione (M00118)

## Related pathways
- Arginine biosynthesis; Alanine, aspartate and glutamate metabolism; Cysteine and methionine metabolism; Taurine and hypotaurine metabolism; Cyanoamino acid metabolism
